Pseudomonas_SEED_model (SystemsBioinformatics/pub-data): Phenylalanine metabolism
Organism: Pseudomonas putida KT2440
11 reactions and 19 genes.
The model file names no subsystems; reactions are grouped by the subsystem or pathway that their identifiers have in BiGG, VMH, KEGG or MetaCyc, so a group may be only a fragment of its pathway.

- H+ + H2O + 2-Phenylacetamide ⇌ NH3 + PACT in the cytosol_0. 2 phenylacetamide amidohydrolase (EC 3.5.1.4), encoded by PP_4463 or PP_0382 or PP_3846 or PP_0859. PROTEIN_ASSOCIATION:(PP_4463 or PP_0382 or PP_3846 or PP_0859)
- ATP + CoA + PACT → PPi + 2 H+ + AMP + Phenylacetyl-CoA in the cytosol_0. Phenylacetate CoA ligase (EC 6.2.1.30), encoded by PP_3356. PROTEIN_ASSOCIATION:PP_3356
- O2 + L-Phenylalanine + Tetrahydrobiopterin → H2O + L-Tyrosine + Dihydrobiopterin in the cytosol_0. L Phenylalanine tetrahydrobiopterin oxygen oxidoreductase 4 hydroxylating (EC 1.14.16.1), encoded by PP_4490. PROTEIN_ASSOCIATION:PP_4490
- H+ + L-Phenylalanine → Phenethylamine + CO2 in the cytosol_0. L phenylalanine carboxy lyase phenylethylamine forming (EC 4.1.1.28, 4.1.1.53), encoded by PP_2552 or PP_1505. PROTEIN_ASSOCIATION:(PP_2552 or PP_1505)
- H2O + O2 + Phenethylamine ⇌ NH3 + H2O2 + alpha-Tolualdehyde in the cytosol_0. Phenethylamine oxygen oxidoreductase deaminating (EC 1.4.3.21, 1.4.3.4, 1.4.3.6), encoded by PP_4155. PROTEIN_ASSOCIATION:PP_4155
- 4 H+ + NAD + (3S)-3-Hydroxyadipyl-CoA ⇌ NADH + 3-Oxoadipyl-CoA in the cytosol_0. S 3 hydroxyacyl CoA NAD plus oxidoreductase (EC 1.1.1.157, 1.1.1.35), encoded by ((PP_2047 or PP_2136) and unknown gene) or (PP_2136 or PP_2047). PROTEIN_ASSOCIATION:(((PP_2047 or PP_2136) and Unknown) or (PP_2136 or PP_2047))
- Pyruvate + Acetaldehyde ⇌ 4-Hydroxy-2-oxovalerate in the cytosol_0. 4 hydroxy 2 oxopentanoate pyruvate lyase acetaldehyde forming (EC 4.1.3.39), encoded by PP_1791 or PP_1791. PROTEIN_ASSOCIATION:(PP_1791 or PP_1791)
- L-Phenylalanine ⇌ NH3 + (E)-Cinnamate in the cytosol_0. L phenylalanine ammonia lyase trans cinnamate forming (EC 4.3.1.24, 4.3.1.25, 4.3.1.5), encoded by PP_5032. PROTEIN_ASSOCIATION:PP_5032
- H2O + Oxopent-4-enoate → 4-Hydroxy-2-oxovalerate in the cytosol_0. R02601 (EC 4.2.1.80), encoded by PP_2652. PROTEIN_ASSOCIATION:PP_2652
- 2-Oxoglutarate + L-Phenylalanine ⇌ L-Glutamate + Phenylpyruvate in the cytosol_0. L Phenylalanine 2 oxoglutarate aminotransferase (EC 2.6.1.1, 2.6.1.5, 2.6.1.57), encoded by (PP_1972 or PP_3590) or (PP_0967 and unknown gene) or PP_1972. PROTEIN_ASSOCIATION:((PP_1972 or PP_3590) or (PP_0967 and Unknown) or PP_1972)
- O2 + Phenylpyruvate → CO2 + 2-Hydroxyphenylacetate in the cytosol_0. Phenylpyruvate oxygen oxidoreductase hydroxylating decarboxylating (EC 1.13.11.27), encoded by (PP_2554 or PP_3433) or (PP_2554 or PP_3433). PROTEIN_ASSOCIATION:((PP_2554 or PP_3433) or (PP_2554 or PP_3433))